One subsystem of 458253.0 (lanl/friendlyNets), a genome-scale metabolic model of uncultured Coprococcus sp.: 5 reactions and 6 genes.
The model file names no subsystems; reactions are grouped by the subsystem or pathway that their identifiers have in BiGG, VMH, KEGG or MetaCyc, so a group may be only a fragment of its pathway.

reaction | equation | compartment | EC | gene rule | PMID
ATP phosphohydrolase (molybdate-importing) | Molybdate [extracellular space] + H2O [cytosol] + ATP [cytosol] → Molybdate [cytosol] + ADP [cytosol] + Phosphate [cytosol] + H+ [cytosol] | several | 3.6.3.29, 3.A.1.8.- | SCH55315.1 | -
adenylyl-molybdopterin:molybdate molybdate transferase (AMP-forming) | 5'-O-{[({[(5aR,8R,9aR)-2-amino-4-oxo-6-sulfanyl-7-sulfido-3,5,5a,8,9a,10-hexahydro-4H-pyrano[3,2-g]pteridin-8-yl]methoxy}phosphinato)oxy]phosphinato}adenosine + H+ + Molybdate → Mo-molybdopterin + H2O + AMP | cytosol | 2.10.1.1 | SCH55419.1 | -
rxn45425_c0 | A(H2) + S-Adenosyl-L-methionine + GTP ⇌ 5'-Deoxyadenosine + an oxidized electron carrier + (8S)-3',8-cyclo-7,8-dihydroguanosine 5'-triphosphate + L-Methionine + H+ | cytosol | 4.1.99.22 | SCH75196.1 | -
rxn45996_c0 | H2O + (8S)-3',8-cyclo-7,8-dihydroguanosine 5'-triphosphate ⇌ 8-amino-2,12,12-trihydroxy-4,4a,5a,6,9,10,11,11a,12,12a-decahydro-[1,3,2]dioxaphosphinino[4',5':5,6]pyrano[3,2-g]pteridine 2-oxide + PPi | cytosol | 4.6.1.17 | SCH75283.1 | -
ATP:molybdopterin adenylyltransferase | Molybdopterin + ATP ⇌ PPi + 5'-O-{[({[(5aR,8R,9aR)-2-amino-4-oxo-6-sulfanyl-7-sulfido-3,5,5a,8,9a,10-hexahydro-4H-pyrano[3,2-g]pteridin-8-yl]methoxy}phosphinato)oxy]phosphinato}adenosine | cytosol | 2.7.7.75 | SCH62340.1 or SCH75233.1 | -

Subsystem: molybdenum cofactor biosynthesis